Valine, leucine, and isoleucine metabolism in Escherichia coli KTE232
Subsystem of AGORA2 Escherichia coli KTE232, a genome-scale metabolic model of Escherichia coli KTE232, version 2.01. It holds 31 reactions and 36 genes.

- 2 isobutyryl-CoA(4-) + O2 → 2 2-Methylprop-2-enoyl-CoA + 2 H2O in the cytosol. acyl-CoA dehydrogenase (Isobutiryl-CoA) (EC 1.3.8.1), encoded by WGQ_RS20695.
- L-leucine ⇌ (3R)-beta-Leucine in the cytosol. (2S)-alpha-Leucine 2,3-aminomutase, encoded by WGQ_RS10290.
- (R)-2,3-Dihydroxy-3-methylbutanoate → 3-methyl-2-oxobutanoate + H2O in the cytosol. dihydroxy-acid dehydratase (2,3-dihydroxy-3-methylbutanoate) (EC 4.2.1.9), encoded by 1169365.3.3971.peg.
- 3-Carboxy-3-hydroxy-4-methylpentanoate + CoA + H+ ⇌ 3-methyl-2-oxobutanoate + Acetyl-CoA + H2O in the cytosol. 3-methyl-2-oxobutanoate synthase (EC 2.3.3.13, 4.1.3.12), encoded by 1169365.3.111.peg.
- 2-Oxoglutarate + L-valine ⇌ 3-methyl-2-oxobutanoate + L-glutamate in the cytosol. Valine Transaminase (EC 2.6.1.42, 2.6.1.6), encoded by 1169365.3.3970_18.peg.
- Pyruvate + L-valine ⇌ 3-methyl-2-oxobutanoate + L-alanine in the cytosol. Valine-pyruvate aminotransferase, reversible (EC 2.6.1.66), encoded by 1169365.3.3777.peg.
- 2-Oxoglutarate + L-isoleucine ⇌ 3-methyl-2-oxopentanoate + L-glutamate in the cytosol. Isoleucine Transaminase (EC 2.6.1.42), encoded by 1169365.3.3970_18.peg.
- 3-methyl-2-oxopentanoate + CoA + NAD+ → 2-methylbutanoyl-CoA(4-) + CO2 + NADH in the cytosol. 2-oxoisovalerate dehydrogenase (acylating; 3-methyl-2-oxopentanoate) (EC 1.2.1.25), no gene assigned.
- 2 2-methylbutanoyl-CoA(4-) + O2 → 2 2-methylcrotonoyl-CoA(4-) + 2 H2O in the cytosol. (S)-2-methylbutanoyl-CoA:oxygen 2,3-oxidoreductase (EC 1.3.8.1), encoded by WGQ_RS20695.
- 2-Oxoglutarate + L-leucine ⇌ 4-methyl-2-oxopentanoate + L-glutamate in the cytosol. Leucine Transaminase (EC 2.6.1.42, 2.6.1.6, 2.6.1.67), encoded by 1169365.3.3970_18.peg.
- 4-methyl-2-oxopentanoate + CoA + NAD+ ⇌ CO2 + Isovaleryl-CoA + NADH in the cytosol. 2-oxoisovalerate dehydrogenase (acylating; 4-methyl-2-oxopentaoate) (EC 1.2.1.25), no gene assigned.
- 3-hydroxy-2-methylpropanoate + NAD+ → 2-methyl-3-oxopropanoate + H+ + NADH in the cytosol. 3 hydroxyisobutyrate dehydrogenase (EC 1.1.1.31), encoded by WGQ_RS09920 or WGQ_RS02730.
- D-erythro-3-Methylmalate + NAD+ → 2-Oxobutanoate + CO2 + NADH in the cytosol. (2R,3S)-3-methylmalate:NAD+ oxidoreductase, encoded by 1169365.3.110.peg.
- 2-Oxobutanoate + Hydroxy ethyl Thiamin diphosphate ⇌ (S)-2-Aceto-2-hydroxybutanoate + Thiamine diphosphate in the cytosol. (S)-2-Aceto-2-hydroxybutanoate pyruvate-lyase (carboxylating) (EC 2.2.1.6), encoded by 1169365.3.115_6.peg or 1169365.3.116_7.peg or 1169365.3.3883_7.peg or 1169365.3.3884_6.peg or 1169365.3.3968_6.peg or 1169365.3.3969_7.peg.
- (S)-2-Aceto-2-hydroxybutanoate ⇌ (R)-3-Hydroxy-3-methyl-2-oxopentanoate in the cytosol. (S)-2-Aceto-2-hydroxybutanoate isomerase (EC 1.1.1.86, 5.4.99.3), encoded by (WGQ_RS03070 or WP_001300648.1) or (WP_001300648.1 or WGQ_RS03070).
- (R)-2,3-Dihydroxy-3-methylpentanoate + NADP+ ⇌ (R)-3-Hydroxy-3-methyl-2-oxopentanoate + H+ + NADPH in the cytosol. (R)-2,3-Dihydroxy-3-methylpentanoate:NADP+ oxidoreductase (EC 1.1.1.86), encoded by (WGQ_RS03070 or WP_001300648.1) or (WP_001300648.1 or WGQ_RS03070).
- (S)-2-Aceto-2-hydroxybutanoate + H+ + NADPH ⇌ (R)-2,3-Dihydroxy-3-methylpentanoate + NADP+ in the cytosol. ketol-acid reductoisomerase (2-Acetolactate) (EC 1.1.1.86), encoded by 1169365.3.3974.peg.
- (R)-2,3-Dihydroxy-3-methylpentanoate → 3-methyl-2-oxopentanoate + H2O in the cytosol. Dihydroxy-acid dehydratase (2,3-dihydroxy-3-methylpentanoate) (EC 4.2.1.9), encoded by 1169365.3.3971.peg.
- H+ + Pyruvate + Thiamine diphosphate → CO2 + Hydroxy ethyl Thiamin diphosphate in the cytosol. pyruvatethiamin diphosphate acetaldehydetransferase (EC 2.2.1.6), encoded by ((WGQ_RS03525 or WGQ_RS21480 or WGQ_RS03100) and (WGQ_RS21475 or WP_001252744.1 or WGQ_RS03095 or WGQ_RS03530)) or (WP_000003820.1 or WGQ_RS21310).
- (S)-2-Acetolactate + Thiamine diphosphate ⇌ Hydroxy ethyl Thiamin diphosphate + Pyruvate in the cytosol. 2-Acetolactate pyruvate-lyase (carboxylating) (EC 2.2.1.6), encoded by 1169365.3.115_6.peg or 1169365.3.116_7.peg or 1169365.3.3883_7.peg or 1169365.3.3884_6.peg or 1169365.3.3968_6.peg or 1169365.3.3969_7.peg.
- S-Acetyldihydrolipoamide + Thiamine diphosphate → Hydroxy ethyl Thiamin diphosphate + lipoamide in the cytosol. Lipoamide synthase (EC 1.2.4.1), encoded by WGQ_RS21310 or WP_000003820.1.
- 3-Carboxy-2-hydroxy-4-methylpentanoate + NAD+ ⇌ 3-Carboxy-4-methyl-2-oxopentanoate + H+ + NADH in the cytosol. 3-isopropylmalate dehydrogenase (EC 1.1.1.85), encoded by 1169365.3.110.peg.
- 3-Carboxy-4-methyl-2-oxopentanoate + H+ → 4-methyl-2-oxopentanoate + CO2 in the cytosol. 2-Oxo-4-methyl-3-carboxypentanoate decarboxylation (EC 1.1.1.85), no gene assigned.
- 3-Carboxy-2-hydroxy-4-methylpentanoate ⇌ 2-Isopropylmaleate + H2O in the cytosol. 3-isopropylmalate dehydratase (EC 4.2.1.33), encoded by 1169365.3.108_16.peg or 1169365.3.109_15.peg.
- 2-Isopropylmaleate + H2O ⇌ 3-Carboxy-3-hydroxy-4-methylpentanoate in the cytosol. 2-isopropylmalate hydratase (EC 4.2.1.33), encoded by 1169365.3.108_16.peg or 1169365.3.109_15.peg.
- (R)-2,3-Dihydroxy-3-methylbutanoate + NADP+ ⇌ (S)-2-Acetolactate + H+ + NADPH in the cytosol. ketol-acid reductoisomerase (2,3-dihydroxy-3-methylbutanoate) (EC 1.1.1.86), encoded by 1169365.3.3974.peg.
- (S)-2-Acetolactate ⇌ 2-Oxo-3-hydroxyisovalerate in the cytosol. (S)-2-Acetolactate isomerase (EC 5.4.99.3, 1.1.1.86), encoded by 1169365.3.3974.peg.
- (R)-2,3-Dihydroxy-3-methylbutanoate + NADP+ ⇌ 2-Oxo-3-hydroxyisovalerate + H+ + NADPH in the cytosol. ketol-acid reductoisomerase (2,3-dihydroxy-3-methylbutanoate) (EC 1.1.1.86), encoded by 1169365.3.3974.peg.
- 2-methylacetoacetyl-CoA(4-) + CoA → Acetyl-CoA + Propanoyl-CoA in the cytosol. 2-Methylacetyl-CoA thiolase (EC 2.3.1.16), encoded by WP_000438725.1 or WP_001543992.1 or WGQ_RS10490 or WGQ_RS09915 or WGQ_RS02735.
- H+ + (S)-methylmalonyl-CoA(5-) → CO2 + Propanoyl-CoA in the cytosol. Methylmalonyl Coenzyme A Decarboxylase (EC 4.1.1.9), encoded by WP_001544079.1 or WGQ_RS07240.
- L-erythro-3-Methylmalyl-CoA ⇌ H2O + H+ + Mesaconyl-CoA in the cytosol. (2R,3S)-2-methylmalyl-CoA hydro-lyase (2-methylfumaryl-CoA-forming), encoded by WGQ_RS02730 or WGQ_RS09920.